Cardiolipin Biosynthesis CL(18:0/18:1(9Z)/18:1(9Z)/18:1(11Z)) (SMP0069627, PW070640)

Organism: Mus musculus
Category: Metabolic

Description:
Cardiolipin (CL) is an important component of the inner mitochondrial membrane where it constitutes about 20% of the total lipid composition. It is essential for the optimal function of numerous enzymes that are involved in mitochondrial energy metabolism (Wikipedia). Cardiolipin biosynthesis occurs mainly in the mitochondria, but there also exists an alternative synthesis route for CDP-diacylglycerol that takes place in the endoplasmic reticulum. This second route may supplement this pathway. All membrane-localized enzymes are coloured dark green in the image. First, dihydroxyacetone phosphate (or glycerone phosphate) from glycolysis is used by the cytosolic enzyme glycerol-3-phosphate dehydrogenase [NAD(+)] to synthesize sn-glycerol 3-phosphate. Second, the mitochondrial outer membrane enzyme glycerol-3-phosphate acyltransferase esterifies an acyl-group to the sn-1 position of sn-glycerol 3-phosphate to form 1-acyl-sn-glycerol 3-phosphate (lysophosphatidic acid or LPA). Third, the enzyme 1-acyl-sn-glycerol-3-phosphate acyltransferase converts LPA into phosphatidic acid (PA or 1,2-diacyl-sn-glycerol 3-phosphate) by esterifying an acyl-group to the sn-2 position of the glycerol backbone. PA is then transferred to the inner mitochondrial membrane to continue cardiolipin synthesis. Fourth, magnesium-dependent phosphatidate cytidylyltransferase catalyzes the conversion of PA into CDP-diacylglycerol. Fifth, CDP-diacylglycerol--glycerol-3-phosphate 3-phosphatidyltransferase synthesizes phosphatidylglycerophosphate (PGP). Sixth, phosphatidylglycerophosphatase and protein-tyrosine phosphatase dephosphorylates PGP to form phosphatidylglycerol (PG). Last, cardiolipin synthase catalyzes the synthesis of cardiolipin by transferring a phosphatidyl group from a second CDP-diacylglycerol to PG. It requires a divalent metal cation cofactor.

Reactions and transport:
1. NADH + Dihydroxyacetone phosphate + Hydrogen Ion => NAD + Glycerol 3-phosphate; catalyst: Glycerol-3-phosphate dehydrogenase [NAD(+)], cytoplasmic (Gpd1)
2. Stearoyl-CoA + Glycerol 3-phosphate => Coenzyme A + LPA(18:0/0:0); catalyst: Glycerol-3-phosphate acyltransferase 1, mitochondrial (Gpam)
3. LPA(18:0/0:0) + Oleoyl-CoA => Coenzyme A + PA(18:0/18:1(9Z)); catalyst: 1-acyl-sn-glycerol-3-phosphate acyltransferase epsilon (Agpat5)
4. Transport: PA(18:0/18:1(9Z)) [Mitochondrial Outer Membrane] => PA(18:0/18:1(9Z)) [Mitochondrial Inner Membrane]
5. Cytidine triphosphate + PA(18:0/18:1(9Z)) => CDP-DG(18:0/18:1(9Z)) + Pyrophosphate; catalyst: Phosphatidate cytidylyltransferase 2 (Cds2); EC 2.7.7.41
6. CDP-DG(18:0/18:1(9Z)) + Glycerol 3-phosphate => Cytidine monophosphate + PGP(18:0/18:1(9Z)); catalyst: CDP-diacylglycerol--glycerol-3-phosphate 3-phosphatidyltransferase, mitochondrial (Pgs1); EC 2.7.8.5
7. Water + PGP(18:0/18:1(9Z)) => PG(18:0/18:1(9Z)) + Phosphate; catalyst: Phosphatidylglycerophosphatase and protein-tyrosine phosphatase 1 (Ptpmt1)
8. PG(18:0/18:1(9Z)) + CDP-DG(18:1(9Z)/18:1(11Z)) => Cytidine monophosphate + CL(18:0/18:1(9Z)/18:1(9Z)/18:1(11Z)); catalyst: Cardiolipin synthase (CMP-forming) (Crls1)

Linked pathways:
Glycolysis via Dihydroxyacetone phosphate

Proteins:
Glycerol-3-phosphate acyltransferase 1, mitochondrial (Gpam, Q61586); Phosphatidylglycerophosphatase and protein-tyrosine phosphatase 1 (Ptpmt1, Q66GT5); CDP-diacylglycerol--glycerol-3-phosphate 3-phosphatidyltransferase, mitochondrial (Pgs1, Q8BHF7); Phosphatidate cytidylyltransferase 2 (Cds2, Q99L43); 1-acyl-sn-glycerol-3-phosphate acyltransferase epsilon (Agpat5, Q9D1E8); Cardiolipin synthase (CMP-forming) (Crls1, Q80ZM8); Glycerol-3-phosphate dehydrogenase [NAD(+)], cytoplasmic (Gpd1, P13707)

Metabolites:
CDP-DG(18:0/18:1(9Z)); CDP-DG(18:1(9Z)/18:1(11Z)); CL(18:0/18:1(9Z)/18:1(9Z)/18:1(11Z)); Coenzyme A; Cytidine monophosphate; Cytidine triphosphate; Dihydroxyacetone phosphate; Glycerol 3-phosphate; Hydrogen Ion; LPA(18:0/0:0); NAD; NADH; Oleoyl-CoA; PA(18:0/18:1(9Z)); PG(18:0/18:1(9Z)); PGP(18:0/18:1(9Z)); Phosphate; Pyrophosphate; Stearoyl-CoA; Water